One subsystem of AGORA2 Staphylococcus aureus M1256, a genome-scale metabolic model of Staphylococcus aureus M1256, version 2.01: 22 reactions and 23 genes.

- Citrate ⇌ cis-Aconitate + H2O in the cytosol. aconitase (half-reaction A, Citrate hydro-lyase) (EC 4.2.1.3), encoded by unknown gene and WWG_RS12950.
- cis-Aconitate + H2O ⇌ Isocitrate in the cytosol. aconitase (half-reaction B, Isocitrate hydro-lyase) (EC 4.2.1.3), encoded by unknown gene and WWG_RS12950.
- Isocitrate + NAD+ → 2-Oxoglutarate + CO2 + NADH in the cytosol. isocitrate dehydrogenase NAD irreversible, no gene assigned.
- Isocitrate + NADP+ ⇌ 2-Oxoglutarate + CO2 + NADPH in the cytosol. isocitrate dehydrogenase (NADP) (EC 1.1.1.42), encoded by WWG_RS09330.
- CO2 + Reduced ferredoxin + Succinyl-CoA ⇌ 2-Oxoglutarate + CoA + Oxidized ferredoxin + H+ in the cytosol. 2-oxoglutarate synthase (rev) (EC 1.2.7.3), encoded by 1169271.3.1911_14.peg.
- 2-Oxoglutarate + H+ + Thiamine diphosphate → 3-Carboxy-1-hydroxypropyl-ThPP + CO2 in the cytosol. 2-oxoglutarate dehydrogenase (EC 1.2.4.2), encoded by 1169271.3.1759_11.peg or 1169271.3.1760_12.peg.
- 3-Carboxy-1-hydroxypropyl-ThPP + lipoamide ⇌ S-Succinyldihydrolipoamide + Thiamine diphosphate in the cytosol. 3-Carboxy-1-hydroxypropyl-ThPP:lipoamide (EC 1.2.4.2), encoded by 1169271.3.1759_11.peg or 1169271.3.1760_12.peg.
- Citrate + CoA + H+ ⇌ Acetyl-CoA + H2O + Oxaloacetate in the cytosol. Oxaloacetate synthase, reversible (EC 2.3.3.1, 2.3.3.3, 4.1.3.7), encoded by 1169271.3.1489.peg.
- L-malate + NAD+ ⇌ H+ + NADH + Oxaloacetate in the cytosol. Malate Dehydrogenase (EC 1.1.1.299, 1.1.1.37), encoded by 1169271.3.237_38.peg or 1169271.3.548_38.peg.
- ATP + Oxaloacetate ⇌ ADP + CO2 + Phosphoenolpyruvate in the cytosol. phosphoenolpyruvate carboxykinase (EC 4.1.1.49), encoded by WWG_RS14675 or WWG_RS05525.
- FADH2 + Ubiquinone-8 ⇌ FAD + Ubiquinol-8 in the cytosol. succinate dehyrdogenase (EC 1.3.99.1), encoded by (WWG_RS14055 and WWG_RS14060) or WWG_RS14065.
- Fumarate + Ubiquinol-8 → Ubiquinone-8 + Succinate in the cytosol. fumarate reductase (EC 1.3.99.1), no gene assigned.
- FAD + Succinate ⇌ FADH2 + Fumarate in the cytosol. succinate dehydrogenase (EC 1.3.5.2), encoded by WWG_RS14055 and WWG_RS14060 and WWG_RS14065.
- Fumarate + H2O ⇌ L-malate in the cytosol. Fumarase (EC 4.2.1.2), encoded by 1169271.3.1322_36.peg.
- FAD + L-malate → FADH2 + Oxaloacetate in the cytosol. (S)-Malate:FAD oxidoreductase, irreversible, encoded by WWG_RS07760 or WWG_RS06590.
- L-malate + Ubiquinone-8 → Oxaloacetate + Ubiquinol-8 in the cytosol. Malate dehydrogenase (ubiquinone 8 as acceptor) (EC 1.1.5.4), encoded by 1169271.3.793_40.peg.
- L-malate + Menaquinone 8 → Menaquinol 8 + Oxaloacetate in the cytosol. Malate dehydrogenase (menaquinone 8 as acceptor) (EC 1.1.5.4), encoded by 1169271.3.793_40.peg.
- L-malate + NAD+ → CO2 + NADH + Pyruvate in the cytosol. malic enzyme (NAD) (EC 1.1.1.38), encoded by WWG_RS15505.
- Ubiquinone-8 + Succinate → Fumarate + Ubiquinol-8 in the cytosol. succinate dehydrogenase (irreversible) (EC 1.3.5.2), encoded by 1169271.3.2052_28.peg or 1169271.3.2053_27.peg or 1169271.3.2054_32.peg.
- Menaquinone 8 + Succinate → Fumarate + Menaquinol 8 in the cytosol. succinate dehydrogenase (irreversible) (menaquinone8), encoded by 1169271.3.2052_28.peg or 1169271.3.2053_27.peg or 1169271.3.2054_32.peg.
- ATP + CoA + Succinate ⇌ ADP + phosphate + Succinyl-CoA in the cytosol. succinyl-CoA synthetase (ADP-forming) (EC 6.2.1.5), encoded by 1169271.3.1954_20.peg or 1169271.3.1955_21.peg.
- dihydrolipoamide + Succinyl-CoA → S-Succinyldihydrolipoamide + CoA in the cytosol. succinyl-CoA:enzyme N6-(dihydrolipoyl)lysine S-succinyltransferase, irreversible, encoded by 1169271.3.1759_11.peg or 1169271.3.1760_12.peg.

Subsystem: Citric acid cycle